One subsystem of EMBL GEMs Acetomicrobium hydrogeniformans ATCC BAA 1850, a genome-scale metabolic model of Acetomicrobium hydrogeniformans ATCC BAA 1850: 10 reactions and 13 genes.
The model file names no subsystems; reactions are grouped by the subsystem or pathway that their identifiers have in BiGG, VMH, KEGG or MetaCyc, so a group may be only a fragment of its pathway.

- 2-Amino-4-hydroxy-6-(erythro-1,2,3-trihydroxypropyl)dihydropteridine triphosphate + 3 H2O → Dihydroneopterin + 2 H+ + 3 Phosphate in the cytosol. Alkaline phosphatase  Dihydroneopterin (EC 3.1.3.1), encoded by WP_057940921.1.
- 2 H+ + 5forthf c → 5,10-Methenyltetrahydrofolate + Ammonium in the cytosol. Formimidoyltransferase cyclodeaminase reversible (EC 4.3.1.4), no gene assigned.
- H2O + 5,10-Methenyltetrahydrofolate ⇌ 10-Formyltetrahydrofolate + H+ in the cytosol. Methenyltetrahydrofolate cyclohydrolase (EC 3.5.4.9), encoded by WP_009200912.1 or WP_083489988.1.
- Glycolaldehyde + H2O + Nicotinamide adenine dinucleotide → Glycolate + 2 H+ + Nicotinamide adenine dinucleotide - reduced in the cytosol. Glycolaldehyde dehydrogenase (EC 1.2.1.21), no gene assigned.
- L-Glutamate + 5forthf c ⇌ H+ + 5,6,7,8-Tetrahydrofolate + N-Formimidoyl-L-glutamate in the cytosol. Formimidoyltransferase cyclodeaminase (EC 4.3.1.4), encoded by WP_057940906.1.
- ATP + Formate + 5,6,7,8-Tetrahydrofolate → 10-Formyltetrahydrofolate + ADP + Phosphate in the cytosol. Formate-tetrahydrofolate ligase (EC 6.3.4.3), encoded by WP_009200912.1.
- Glycine + Nicotinamide adenine dinucleotide + 5,6,7,8-Tetrahydrofolate → CO2 + 5,10-Methylenetetrahydrofolate + Nicotinamide adenine dinucleotide - reduced + Ammonium in the cytosol. Glycine Cleavage System (EC 2.1.2.10), encoded by WP_009202222.1 and WP_009202223.1 and WP_009202224.1 and WP_009202225.1 and WP_040348912.1.
- 2 H+ + 5,10-Methylenetetrahydrofolate + Nicotinamide adenine dinucleotide phosphate - reduced → 5-Methyltetrahydrofolate + Nicotinamide adenine dinucleotide phosphate in the cytosol. 5 10 methylenetetrahydrofolatereductase  NADPH (EC 1.5.1.20), encoded by WP_009201734.1.
- ATP + 2 Amino 4 hydroxy 6 hydroxymethyl 7 8 dihydropteridine → AMP + H+ + 2 Amino 4 hydroxy 6 hydroxymethyl 7 8 dihydropteridine diphosphate in the cytosol. 2-amino-4-hydroxy-6-hydroxymethyldihydropteridine diphosphokinase, encoded by WP_009201619.1 or WP_009202347.1.
- 4-Aminobenzoate + 2 Amino 4 hydroxy 6 hydroxymethyl 7 8 dihydropteridine diphosphate → Dihydropteroate + Diphosphate in the cytosol. Dihydropteroate synthase (EC 2.5.1.15), encoded by WP_009201618.1 or WP_009202347.1.

Genes: WP_057940921.1, WP_009201618.1, WP_009202347.1, WP_009200912.1, WP_057940906.1, WP_009202222.1, WP_009202223.1, WP_009202224.1, WP_009202225.1, WP_040348912.1, WP_009201619.1, WP_083489988.1, WP_009201734.1

Subsystem: Folate Metabolism